Pathway: Xylene degradation - Bacillus sp. YP1
KEGG pathway bacy00622
Organism: Bacillus sp. YP1 (Prokaryotes > Bacteria > Bacilli > Bacillus)
Projected from a reference pathway through KEGG orthologs, so not all of it need apply to this organism.
Class: Metabolism > Xenobiotics biodegradation and metabolism

Reactions:
- 4-Methylcatechol => 2-Hydroxy-5-methyl-cis,cis-muconic semialdehyde. 4-Methylcatechol + Oxygen <=> 2-Hydroxy-5-methyl-cis,cis-muconic semialdehyde (R05295, EC 1.13.11.2). Catalysed by catechol 2,3-dioxygenase: QF06_02995.
- 2-Hydroxy-5-methyl-cis,cis-muconate <=> 2-Oxo-5-methyl-cis-muconate (R05389, EC 5.3.2.6). Catalysed by 4-oxalocrotonate tautomerase: QF06_17210.
- 2,3-Dihydroxytoluene => 2-Hydroxy-6-keto-2,4-heptadienoate. 2,3-Dihydroxytoluene + Oxygen <=> 2-Hydroxy-6-keto-2,4-heptadienoate (R04089, EC 1.13.11.2). Catalysed by catechol 2,3-dioxygenase: QF06_02995.
